Organism: Homo sapiens
Category: Metabolite Pathway / Metabolic

## Description
A triglyceride (TG, triacylglycerol, TAG, or triacylglyceride) is an ester derived from glycerol and three fatty acids. Triglycerides are the main constituents of body fat in humans and other animals, as well as vegetable fat. They are also present in the blood to enable the bidirectional transference of adipose fat and blood glucose from the liver, and are a major component of human skin oils. (Wikipedia) De novo biosynthesis of triglycerides is also known as the phosphatidic acid pathway, and it is mainly associated with the liver and adipose tissue. All membrane-localized enzymes are coloured dark green in the image. First, dihydroxyacetone phosphate (or glycerone phosphate) from glycolysis is used by the cytosolic enzyme glycerol-3-phosphate dehydrogenase [NAD(+)] to synthesize sn-glycerol 3-phosphate. Second, the mitochondrial outer membrane enzyme glycerol-3-phosphate acyltransferase esterifies an acyl-group to the sn-1 position of sn-glycerol 3-phosphate to form 1-acyl-sn-glycerol 3-phosphate (lysophosphatidic acid or LPA). The next three steps are localized to the endoplasmic reticulum membrane. The enzyme 1-acyl-sn-glycerol-3-phosphate acyltransferase converts LPA into phosphatidic acid (1,2-diacyl-sn-glycerol 3-phosphate) by esterifying an acyl-group to the sn-2 position of the glycerol backbone. Next, magnesium-dependent phosphatidate phosphatase catalyzes the conversion of phosphatidic acid into diacylglycerol. Last, the enzyme diacylglycerol O-acyltransferase synthesizes triacylglycerol from diacylglycerol and a fatty acyl-CoA.

## Steps
1. NADH + Dihydroxyacetone phosphate + Hydrogen Ion => NAD + Glycerol 3-phosphate; enzyme: Glycerol-3-phosphate dehydrogenase [NAD(+)], cytoplasmic (GPD1)
2. Oleoyl-CoA + Glycerol 3-phosphate => Coenzyme A + LPA(18:1(9Z)/0:0); enzyme: Glycerol-3-phosphate acyltransferase 1, mitochondrial (GPAM)
3. LPA(18:1(9Z)/0:0) + Docosadienoyl-CoA => Coenzyme A + PA(18:1(9Z)/22:2(13Z,16Z)); enzyme: 1-acyl-sn-glycerol-3-phosphate acyltransferase alpha (AGPAT1)
4. Water + PA(18:1(9Z)/22:2(13Z,16Z)) => DG(18:1(9Z)/22:2(13Z,16Z)/0:0) + Phosphate; enzyme: Phosphatidate phosphatase LPIN1 (LPIN1)
5. DG(18:1(9Z)/22:2(13Z,16Z)/0:0) + Stearidonoyl-CoA => Coenzyme A + TG(18:1(9Z)/22:2(13Z,16Z)/18:4(6Z,9Z,12Z,15Z)); enzyme: Diacylglycerol O-acyltransferase 1 (DGAT1)

## Linked pathways
Glycolysis via Dihydroxyacetone phosphate

## Proteins
Glycerol-3-phosphate acyltransferase 1, mitochondrial (GPAM, Q9HCL2); Glycerol-3-phosphate dehydrogenase [NAD(+)], cytoplasmic (GPD1, P21695); 1-acyl-sn-glycerol-3-phosphate acyltransferase alpha (AGPAT1, Q99943); Diacylglycerol O-acyltransferase 1 (DGAT1, O75907); Phosphatidate phosphatase LPIN1 (LPIN1, Q14693)

## Metabolites
Coenzyme A; DG(18:1(9Z)/22:2(13Z,16Z)/0:0); Dihydroxyacetone phosphate; Docosadienoyl-CoA; Glycerol 3-phosphate; Hydrogen Ion; LPA(18:1(9Z)/0:0); NAD; NADH; Oleoyl-CoA; PA(18:1(9Z)/22:2(13Z,16Z)); Phosphate; Stearidonoyl-CoA; TG(18:1(9Z)/22:2(13Z,16Z)/18:4(6Z,9Z,12Z,15Z)); Water

## References
PMID 18238778, PMID 21873652, PMID 16214399, PMID 8944226, PMID 24549054, PMID 7772607, PMID 14702039, PMID 17974005

Pathway: De Novo Triacylglycerol Biosynthesis TG(18:1(9Z)/22:2(13Z,16Z)/18:4(6Z,9Z,12Z,15Z)) (SMP0022425, PW023300)